A KEGG organism pathway
Organism: Vibrio sp. sp1 (Prokaryotes > Bacteria > other Gammaproteobacteria > Vibrio)
The steps and any description are KEGG's general ones. This genome's genes are matched to them by orthology.

## Reaction sequence 1 (genes listed for only part of it)
(1) Acetyl-CoA + Oxaloacetate <=> Citrate. Citrate + CoA <=> Acetyl-CoA + H2O + Oxaloacetate (R00351, EC 2.3.3.1, 2.3.3.5). Catalysed by citrate synthase: H9L11_11240; 2-methylcitrate synthase: prpC (H9L11_15420).
(2) Citrate <=> cis-Aconitate. Citrate <=> cis-Aconitate + H2O (R01325, EC 4.2.1.3). Catalysed by aconitate hydratase 2 / 2-methylisocitrate dehydratase: acnB (H9L11_03550).
(3) cis-Aconitate <=> Isocitrate. Isocitrate <=> cis-Aconitate + H2O (R01900, EC 4.2.1.3). Catalysed by aconitate hydratase 2 / 2-methylisocitrate dehydratase: acnB.
(4) Isocitrate => Glyoxylate. Isocitrate <=> Succinate + Glyoxylate (R00479, EC 4.1.3.1). Catalysed by isocitrate/methylisocitrate lyase: aceA (H9L11_09745).
(5) Acetyl-CoA + Glyoxylate => (S)-Malate. Reaction R00472 or R00473 then R10612. No gene is listed for this step.
(6) (S)-Malate <=> Oxaloacetate. (S)-Malate + NAD+ <=> Oxaloacetate + NADH + H+ (R00342, EC 1.1.1.37). Catalysed by malate dehydrogenase: mdh (H9L11_08590).

## Reaction sequence 2 (genes listed for only part of it)
(1) D-Ribulose 1,5-bisphosphate => 2-Phosphoglycolate + 3-Phospho-D-glycerate. Reaction R03140. No gene is listed for this step.
(2) 2-Phosphoglycolate => Glycolate. 2-Phosphoglycolate + H2O <=> Glycolate + Orthophosphate (R01334, EC 3.1.3.18). Catalysed by phosphoglycolate phosphatase: H9L11_05250.
(3) Glycolate + Oxygen <=> Glyoxylate + Hydrogen peroxide. Reaction R00475. No gene is listed for this step.
(4) Hydrogen peroxide => Oxygen. 2 Hydrogen peroxide <=> Oxygen + 2 H2O (R00009, EC 1.11.1.6). Catalysed by catalase: H9L11_18825.
(5) From the product of step 3: Glyoxylate + L-Glutamate => 2-Oxoglutarate + Glycine. Glycine + 2-Oxoglutarate <=> Glyoxylate + L-Glutamate (R00372, EC 2.6.1.44, 2.6.1.-). Catalysed by alanine-glyoxylate transaminase / serine-glyoxylate transaminase / serine-pyruvate transaminase: H9L11_04765; 2-aminoadipate transaminase: H9L11_23385.
- Alternative to step 5: Glyoxylate => Glycine. L-Alanine + Glyoxylate <=> Pyruvate + Glycine (R00369, EC 2.6.1.44, 2.6.1.-). Catalysed by alanine-glyoxylate transaminase / serine-glyoxylate transaminase / serine-pyruvate transaminase: H9L11_04765; 2-aminoadipate transaminase: H9L11_23385.
(6) Glycine => L-Serine. 5,10-Methylenetetrahydrofolate + Glycine + H2O <=> Tetrahydrofolate + L-Serine (R00945, EC 2.1.2.1). Catalysed by glycine hydroxymethyltransferase: H9L11_10570, H9L11_21485.
(7) L-Serine + Glyoxylate <=> Hydroxypyruvate + Glycine (R00588, EC 2.6.1.45). Catalysed by alanine-glyoxylate transaminase / serine-glyoxylate transaminase / serine-pyruvate transaminase: H9L11_04765.
(8) Hydroxypyruvate => D-Glycerate. D-Glycerate + NAD+ <=> Hydroxypyruvate + NADH + H+ (R01388, EC 1.1.1.29). Catalysed by glycerate dehydrogenase: H9L11_04630.
(9) D-Glycerate => 3-Phospho-D-glycerate. Reaction R01514. No gene is listed for this step.
(10) From the product of step 7: Glycine => Ammonia. Glycine + Tetrahydrofolate + NAD+ <=> 5,10-Methylenetetrahydrofolate + Ammonia + CO2 + NADH + H+ (R01221, EC 1.4.1.27). Catalysed by glycine cleavage system P protein (glycine dehydrogenase): gcvP (H9L11_21495); dihydrolipoyl dehydrogenase: lpdA (H9L11_03640), H9L11_04990; glycine cleavage system T protein (aminomethyltransferase): gcvT (H9L11_21475); glycine cleavage system H protein: gcvH (H9L11_21490).

## Further reactions
- Acetyl-CoA => Acetoacetyl-CoA. 2 Acetyl-CoA <=> CoA + Acetoacetyl-CoA (R00238, EC 2.3.1.9). Catalysed by acetyl-CoA C-acetyltransferase: H9L11_20050, H9L11_22245, H9L11_22940.
- Acetoacetyl-CoA => (R)-3-Hydroxybutanoyl-CoA. (R)-3-Hydroxybutanoyl-CoA + NADP+ <=> Acetoacetyl-CoA + NADPH + H+ (R01977, EC 1.1.1.36). Catalysed by acetoacetyl-CoA reductase: H9L11_22945.
- Formate <=> CO2. Formate + NAD+ <=> H+ + CO2 + NADH (R00519, EC 1.17.1.9). Catalysed by formate dehydrogenase major subunit: H9L11_14580, fdhF (H9L11_19325); formate dehydrogenase iron-sulfur subunit: H9L11_14585; formate dehydrogenase subunit gamma: H9L11_14590.
- Glycolate <=> Glyoxylate. Glycolate + NAD+ <=> Glyoxylate + NADH + H+ (R00717, EC 1.1.1.29). Catalysed by glycerate dehydrogenase: H9L11_04630.
- L-Glutamate => L-Glutamine. ATP + L-Glutamate + Ammonia <=> ADP + Orthophosphate + L-Glutamine (R00253, EC 6.3.1.2). Catalysed by glutamine synthetase: glnA (H9L11_07415).
- D-Glycerate => 2-Phospho-D-glycerate. D-Glycerate + ATP <=> 2-Phospho-D-glycerate + ADP (R08572, EC 2.7.1.165). Catalysed by glycerate 2-kinase: H9L11_16785.
- Acetate => Acetyl-CoA. ATP + Acetate + CoA <=> AMP + Diphosphate + Acetyl-CoA (R00235, EC 6.2.1.1). Catalysed by acetyl-CoA synthetase: acs (H9L11_05640).
- 4-Hydroxy-2-oxoglutarate <=> Pyruvate + Glyoxylate (R00470, EC 4.1.3.42). Catalysed by 2-dehydro-3-deoxyphosphogluconate aldolase / (4S)-4-hydroxy-2-oxoglutarate aldolase: H9L11_07155, H9L11_20325.
- N-Formylderivatives => Formate. 10-Formyltetrahydrofolate + H2O <=> Formate + Tetrahydrofolate (R00944, EC 3.5.1.10). Catalysed by formyltetrahydrofolate deformylase: purU (H9L11_11340).

## Other genes on the map
- H9L11_09740: malate synthase

This pathway is Glyoxylate and dicarboxylate metabolism - Vibrio sp. sp1.
KEGG pathway vip00630
Class: Metabolism > Carbohydrate metabolism

## Modules complete in this genome
- Glyoxylate cycle (M00012)
- Glycine cleavage system (M00621)
